One subsystem of Escherichia coli str. K-12 substr. MG1655 (brsynth/rpExtractSink), a genome-scale metabolic model of Escherichia coli K-12: 4 reactions and 5 genes.
The model file names no subsystems; reactions are grouped by the subsystem or pathway that their identifiers have in BiGG, VMH, KEGG or MetaCyc, so a group may be only a fragment of its pathway.

- chorismate -> 4-hydroxybenzoate + pyruvate in the cytoplasm. R8D67B95F (EC 4.1.3.40), encoded by UBIC_ECOLI.
- 4-hydroxybenzoate + all-trans-octaprenyl diphosphate -> diphosphate + 4-hydroxy-3-all-trans-octaprenylbenzoate in the cytoplasm. R968CB9B7 (EC 2.5.1.39), encoded by UBIA_ECOLI.
- H(+) + 4-hydroxy-3-all-trans-octaprenylbenzoate -> CO2 + 2-all-trans-octaprenylphenol in the cytoplasm. RF52D4DB4 (EC 4.1.1.98), encoded by UBID_ECOLI or UBIX_ECOLI.
- S-adenosyl-L-methionine + 3-(all-trans-octaprenyl)benzene-1,2-diol -> H(+) + 2-methoxy-6-(all-trans-octaprenyl)phenol + S-adenosyl-L-homocysteine in the cytoplasm. RB74F62B6 (EC 2.1.1.222), encoded by UBIG_ECOLI.

Genes: UBIC_ECOLI, UBIA_ECOLI, UBIG_ECOLI, UBID_ECOLI, UBIX_ECOLI

Subsystem: seed:Ubiquinone Biosynthesis/Chorismate to Hydroxybenzoate